Valine, leucine and isoleucine biosynthesis in Burkholderia sp. KJ006
Subsystem of Path2Models BMID000000142084, a genome-scale metabolic model of Burkholderia sp. KJ006. It holds 24 reactions and 19 genes.
The model assigns no subsystems; reactions are grouped by the KEGG pathway of their KEGG reaction, so a group may be only a fragment of its pathway. Arrows are two-way because the pipeline did not curate directions.

1. R03898 (MNXR15483_i), EC 4.2.1.35
   H2O + citraconate(2-) <=> D-erythro-3-methylmalate(2-)  (intracellular)
   Genes: MYA_4705 or MYA_4707

2. (2R,3S)-3-methylmalate:NAD+ oxidoreductase (MNXR14719_i), EC 1.1.1.85, 1.1.1.n5
   NADH(2-) + CO(2) + 2-oxobutanoate <=> D-erythro-3-methylmalate(2-) + NAD(+)  (intracellular)
   Genes: MYA_4704

3. 3-Isopropylmalate:NAD+ oxidoreductase (MNXR3132_i), EC 1.1.1.85
   H(+) + NADH(2-) + (2S)-2-isopropyl-3-oxosuccinate(2-) <=> NAD(+) + (2R,3S)-3-isopropylmalate(2-)  (intracellular)
   Genes: MYA_4704

4. 3-Isopropylmalate hydro-lyase (MNXR3133_i), EC 4.2.1.33
   (2R,3S)-3-isopropylmalate(2-) <=> 2-isopropylmaleate(2-) + H2O  (intracellular)
   Genes: MYA_4705 or MYA_4707

5. 2-Isopropylmalate hydro-lyase (MNXR3134_i), EC 4.2.1.33
   (2S)-2-isopropylmalate(2-) <=> 2-isopropylmaleate(2-) + H2O  (intracellular)
   Genes: MYA_4705 or MYA_4707

6. L-leucine:NAD+ oxidoreductase (deaminating) (MNXR5732_i), EC 1.4.1.9
   H(+) + NADH(2-) + NH4(+) + 4-methyl-2-oxopentanoate <=> L-leucine zwitterion + H2O + NAD(+)  (intracellular)
   Genes: MYA_2396

7. L-Leucine:2-oxoglutarate aminotransferase (MNXR31792_i), EC 2.6.1.42, 2.6.1.6, 2.6.1.67
   4-methyl-2-oxopentanoate + L-glutamate <=> L-leucine zwitterion + 2-oxoglutarate  (intracellular)
   Genes: MYA_2396

8. L-Valine:2-oxoglutarate aminotransferase (MNXR32586_i), EC 2.6.1.42, 2.6.1.6
   3-methyl-2-oxobutanoate + L-glutamate <=> L-valine zwitterion + 2-oxoglutarate  (intracellular)
   Genes: MYA_2396 or MYA_1648

9. L-Isoleucine:2-oxoglutarate aminotransferase (MNXR31743_i), EC 2.6.1.42, 2.6.1.67
   2-oxoglutarate + L-isoleucine zwitterion <=> (S)-3-methyl-2-oxovalerate + L-glutamate  (intracellular)
   Genes: MYA_2396

10. (R)-2,3-Dihydroxy-3-methylpentanoate hydro-lyase (MNXR1536_i), EC 4.2.1.9
   H2O + (S)-3-methyl-2-oxovalerate <=> (2R,3R)-2,3-dihydroxy-3-methylpentanoate  (intracellular)
   Genes: MYA_4529 or MYA_5150

11. (R)-2,3-Dihydroxy-3-methylpentanoate:NADP+ oxidoreductase (isomerizing) (MNXR15892_i), EC 1.1.1.86
   H(+) + (R)-3-hydroxy-3-methyl-2-oxopentanoate + NADPH <=> (2R,3R)-2,3-dihydroxy-3-methylpentanoate + NADP(+)  (intracellular)
   Genes: MYA_2054

12. (R)-2,3-Dihydroxy-3-methylbutanoate:NADP+ oxidoreductase (isomerizing) (MNXR15675_i), EC 1.1.1.86
   H(+) + 3-hydroxy-3-methyl-2-oxobutanoate + NADPH <=> NADP(+) + 2,3-dihydroxy-3-methylbutanoate  (intracellular)
   Genes: MYA_2054

13. 2,3-Dihydroxy-3-methylbutanoate hydro-lyase (MNXR1535_i), EC 4.2.1.9
   2,3-dihydroxy-3-methylbutanoate <=> H2O + 3-methyl-2-oxobutanoate  (intracellular)
   Genes: MYA_4529 or MYA_5150

14. acetyl-CoA:3-methyl-2-oxobutanoate C-acetyltransferase (thioester-hydrolysing, carboxymethyl-forming) (MNXR3135_i), EC 2.3.3.13, 4.1.3.12
   H2O + acetyl-CoA(4-) + 3-methyl-2-oxobutanoate <=> H(+) + CoA + (2S)-2-isopropylmalate(2-)  (intracellular)
   Genes: MYA_2051 or MYA_2573

15. L-Valine:pyruvate aminotransferase (MNXR5342_i), EC 2.6.1.66
   3-methyl-2-oxobutanoate + L-alanine zwitterion <=> L-valine zwitterion + pyruvate  (intracellular)
   Genes: MYA_1648 or MYA_2396

16. pyruvate:2-oxobutanoate acetaldehydetransferase (decarboxylating) (MNXR385_i), EC 2.2.1.6, 4.1.3.18
   H(+) + 2-oxobutanoate + pyruvate <=> (S)-2-hydroxy-2-ethyl-3-oxobutanoate + CO(2)  (intracellular)
   Genes: MYA_0135 or MYA_2055 or MYA_2056 or MYA_3869 or MYA_5131

17. (S)-2-Aceto-2-hydroxybutanoate:NADP+ oxidoreductase (isomerizing) (MNXR15893_i), EC 1.1.1.86, 5.4.99.3
   (S)-2-hydroxy-2-ethyl-3-oxobutanoate <=> (R)-3-hydroxy-3-methyl-2-oxopentanoate  (intracellular)
   Genes: MYA_2054

18. pyruvate:pyruvate acetaldehydetransferase (decarboxylating) (MNXR392_i), EC 2.2.1.6, 4.1.3.18
   H(+) + 2 pyruvate <=> CO(2) + 2-acetyllactate  (intracellular)
   Genes: MYA_0135 or MYA_2055 or MYA_2056 or MYA_3869 or MYA_5131

19. 2-Acetolactate methylmutase (MNXR6714_i), EC 1.1.1.86, 5.4.99.3
   3-hydroxy-3-methyl-2-oxobutanoate <=> 2-acetyllactate  (intracellular)
   Genes: MYA_2054

20. R01652 (MNXR3962_i), EC 1.1.1.85
   H(+) + (2S)-2-isopropyl-3-oxosuccinate(2-) <=> CO(2) + 4-methyl-2-oxopentanoate  (intracellular)
   Genes: MYA_4704

21. L-Valine:NAD+ oxidoreductase(deaminating) (MNXR14818_i), EC 1.4.1.23, 1.4.1.9
   H(+) + NADH(2-) + NH4(+) + 3-methyl-2-oxobutanoate <=> L-valine zwitterion + H2O + NAD(+)  (intracellular)
   Genes: MYA_1648 or MYA_2396

22. L-Isoleucine:NAD+ oxidoreductase(deaminating) (MNXR14982_i), EC 1.4.1.9
   H2O + L-isoleucine zwitterion + NAD(+) <=> H(+) + NADH(2-) + NH4(+) + (S)-3-methyl-2-oxovalerate  (intracellular)
   Genes: MYA_2396

23. L-threonine ammonia-lyase (2-oxobutanoate-forming) (MNXR5058_i), EC 4.3.1.19
   NH4(+) + 2-oxobutanoate <=> L-threonine zwitterion  (intracellular)
   Genes: MYA_1745 or MYA_2495 or MYA_4212 or MYA_4732

24. (R)-2-Methylmalate hydro-lyase (MNXR7636_i), EC 4.2.1.35
   H2O + citraconate(2-) <=> D-citramalate(2-)  (intracellular)
   Genes: MYA_4705 or MYA_4707